Terpenoid backbone biosynthesis in Cutibacterium acnes HL096PA1
Subsystem of 1134454.3 (emmamglass/PATHGENN), a genome-scale metabolic model of Cutibacterium acnes HL096PA1. It holds 12 reactions and 10 genes.
The model file names no subsystems; reactions are grouped by the subsystem or pathway that their identifiers have in BiGG, VMH, KEGG or MetaCyc, so a group may be only a fragment of its pathway.
Gene identifiers with a prefix, such as pac:PPA1510, appear to be sequence matches in KEGG and can belong to other species.

reaction | equation | compartment | EC | gene rule | PMID
1-Deoxy-D-xylulose-5-phosphate isomeroreductase | NADP + 2-C-methyl-D-erythritol4-phosphate ⇌ NADPH + H+ + 1-deoxy-D-xylulose5-phosphate | cytosol | 1.1.1.267 | pac:PPA1510 | -
(E)-4-hydroxy-3-methylbut-2-en-1-yl-diphosphate:oxidized ferredoxin | 2-C-methyl-D-erythritol2-4-cyclodiphosphate + 2 H+ + 2 Reducedferredoxin ⇌ H2O + 1-Hydroxy-2-methyl-2-butenyl 4-diphosphate + 2 Oxidizedferredoxin | cytosol | 1.17.7.1 | pak:HMPREF0675_4573 | -
(E)-4-hydroxy-3-methylbut-2-en-1-yl diphosphate reductase | 1-Hydroxy-2-methyl-2-butenyl 4-diphosphate + NADH + H+ → DMAPP + H2O + NAD | cytosol | 1.17.1.2 | pac:PPA0572 or mtho:MOTHE_c13140 | -
Isopentenylpyrophosphate Isomerase | Isopentenyldiphosphate ⇌ DMAPP | cytosol | 5.3.3.2 | pax:TIA2EST36_10280 | -
(2E,6E)-farnesyl diphosphate synthetase | Isopentenyldiphosphate + DMAPP → PPi + H+ + Geranyldiphosphate | cytosol | 2.5.1.1 | pak:HMPREF0675_3801 | -
Z-farnesyl diphosphate synthase | Geranyldiphosphate + Isopentenyldiphosphate → PPi + H+ + (2Z,6E)-Farnesyl diphosphate | cytosol | 2.5.1.68 | pac:PPA0564 | -
(2Z,6E)-farnesyl-diphosphate:isopentenyl-diphosphate cistransferase (adding 9-11 isopentenyl units) | (2Z,6E)-Farnesyl diphosphate + Isopentenyldiphosphate ⇌ trans,polycis-Polyprenyl diphosphate + PPi + H+ | cytosol | 2.5.1.88 | strr:EKD16_07660 | -
(2E,6E)-farnesyl diphosphate synthase | Isopentenyldiphosphate + Geranyldiphosphate → PPi + H+ + Farnesyldiphosphate | cytosol | 2.5.1.10 | pak:HMPREF0675_3801 | -
Heppp Synthase | Farnesyldiphosphate + 4 Isopentenyldiphosphate → all-trans-Heptaprenyl diphosphate + 4 PPi + 4 H+ | cytosol | 2.5.1.30 | pac:PPA1921 | -
Trans,Trans-Farnesyl-Diphosphate:Isopentenyl-Diphosphate Farnesyltranstransferase | Isopentenyldiphosphate + Farnesyldiphosphate → PPi + H+ + Geranylgeranyl diphosphate | cytosol | 2.5.1.29 | pak:HMPREF0675_3801 | -
(E)-4-hydroxy-3-methylbut-2-en-1-yl diphosphate reductase | NADPH + H+ + 1-Hydroxy-2-methyl-2-butenyl 4-diphosphate → Isopentenyldiphosphate + H2O + NADP | cytosol | 1.17.1.2 | pac:PPA0572 or mtho:MOTHE_c13140 | -
Cdp-Me Kinase | ATP + 4--cytidine5-diphospho-2-C-methyl-D-erythritol ⇌ 2-phospho-4--cytidine5-diphospho-2-C-methyl-D-erythritol + ADP + H+ | cytosol | 2.7.1.148 | pac:PPA0527 | -